Valine, leucine and isoleucine biosynthesis in Mycoplasma ovis str. Michigan
Subsystem of KBase model GCF_000508245.1, a genome-scale metabolic model of Mycoplasma ovis str. Michigan. It holds 4 reactions.
The model file names no subsystems; reactions are grouped by the subsystem or pathway that their identifiers have in BiGG, VMH, KEGG or MetaCyc, so a group may be only a fragment of its pathway.

- Pyruvate + H+ + 2-Oxobutyrate → CO2 + 2-Aceto-2-hydroxybutanoate in the cytosol. pyruvate:2-oxobutanoate acetaldehydetransferase (decarboxylating) (EC 2.2.1.6), no gene assigned. KEGG R08648.
- H2O + Acetyl-CoA + 3-Methyl-2-oxobutanoate → CoA + H+ + 2-Isopropylmalate in the cytosol. acetyl-CoA:3-methyl-2-oxobutanoate C-acetyltransferase (thioester-hydrolysing, carboxymethyl-forming) (EC 2.3.3.13, 4.1.3.12), no gene assigned. KEGG R01213.
- 2,3-Dihydroxy-3-methylvalerate → H2O + 3MOP in the cytosol. (R)-2,3-Dihydroxy-3-methylpentanoate hydro-lyase (EC 4.2.1.9), no gene assigned. KEGG R05070.
- NADH + NH3 + H+ + 3MOP → H2O + NAD + L-Isoleucine in the cytosol. L-Isoleucine:NAD+ oxidoreductase(deaminating) (EC 1.4.1.9), no gene assigned. KEGG R02196.